One subsystem of output_orthofinder_from_IAI1 (PaulineGHG/aucomana), a genome-scale metabolic model of an organism or community that the file does not name: 4 reactions and 3 genes.

1. putative fused malic enzyme oxidoreductase; putative phosphotransacetylase
   (S)-malate + NADP+ <-> H+ + NADPH + oxaloacetate  (cytosol)
   Genes: UTI89_C2787

2. putative fused malic enzyme oxidoreductase; putative phosphotransacetylase
   (S)-malate + NADP+ -> pyruvate + CO2 + NADPH  (cytosol)
   Genes: UTI89_C2787

3. phosphoenolpyruvate carboxylase
   phosphoenolpyruvate + hydrogencarbonate -> phosphate + oxaloacetate  (cytosol)
   Genes: UTI89_C4547

4. carbonic anhydrase
   hydrogencarbonate + H+ <-> CO2 + H2O  (cytosol)
   Genes: UTI89_C0139

Genes: UTI89_C2787, UTI89_C4547, UTI89_C0139

Subsystem: C4 photosynthetic carbon assimilation cycle, NADP-ME type